Listeria_grayi_DSM_20601 (opencobra/cobratoolbox): Transport, extracellular (part 1 of 2)
Organism: Listeria grayi DSM 20601
161 reactions and 134 genes.

1. S-Propane-1,2-diol facilitated transport
   (S)-propane-1,2-diol [extracellular space] <=> (S)-propane-1,2-diol [cytosol]

2. 4-Hydroxybenzoate transport via proton symport
   4-hydroxybenzoate [extracellular space] + H+ [extracellular space] <=> 4-hydroxybenzoate [cytosol] + H+ [cytosol]

3. Acetaldehyde Reversible Transport
   acetaldehyde [extracellular space] <=> acetaldehyde [cytosol]

4. R acetoin diffusion
   (R)-Acetoin [extracellular space] <=> (R)-Acetoin [cytosol]

5. Acetate Reversible Transport via Proton Symport
   acetate [extracellular space] + H+ [extracellular space] <=> acetate [cytosol] + H+ [cytosol]

6. Adenosine Transport Cnt3
   Adenosine [extracellular space] + H+ [extracellular space] <=> Adenosine [cytosol] + H+ [cytosol]
   Genes: 525367.9.peg.1422

7. Adenosylcobalamin transport via ABC system
   Adenosylcobalamin [extracellular space] + ATP [cytosol] + H2O [cytosol] => Adenosylcobalamin [cytosol] + ADP [cytosol] + H+ [cytosol] + phosphate [cytosol]
   Genes: 525367.9.peg.74

8. L-alanyl-L-aspartate transport via ABC system
   L-alanyl-L-aspartate [extracellular space] + ATP [cytosol] + H2O [cytosol] => ADP [cytosol] + L-alanyl-L-aspartate [cytosol] + H+ [cytosol] + phosphate [cytosol]
   Genes: (525367.9.peg.1310 and 525367.9.peg.1311 and 525367.9.peg.1313 and 525367.9.peg.1314) or 525367.9.peg.1378 or 525367.9.peg.1431 or 525367.9.peg.1869 or 525367.9.peg.2035 or 525367.9.peg.2147 or (525367.9.peg.724 and 525367.9.peg.726 and 525367.9.peg.727 and 525367.9.peg.728) or 525367.9.peg.784

9. L-alanyl-L-glutamine transport via ABC system
   L-alanyl-L-glutamine [extracellular space] + ATP [cytosol] + H2O [cytosol] => ADP [cytosol] + L-alanyl-L-glutamine [cytosol] + H+ [cytosol] + phosphate [cytosol]
   Genes: (525367.9.peg.1310 and 525367.9.peg.1311 and 525367.9.peg.1313 and 525367.9.peg.1314) or 525367.9.peg.1378 or 525367.9.peg.1431 or 525367.9.peg.1869 or 525367.9.peg.2035 or 525367.9.peg.2147 or (525367.9.peg.724 and 525367.9.peg.726 and 525367.9.peg.727 and 525367.9.peg.728) or 525367.9.peg.784

10. L-alanyl-L-glutamate transport via ABC system
   L-alanyl-L-glutamate [extracellular space] + ATP [cytosol] + H2O [cytosol] => ADP [cytosol] + L-alanyl-L-glutamate [cytosol] + H+ [cytosol] + phosphate [cytosol]
   Genes: (525367.9.peg.1310 and 525367.9.peg.1311 and 525367.9.peg.1313 and 525367.9.peg.1314) or 525367.9.peg.1378 or 525367.9.peg.1431 or 525367.9.peg.1869 or 525367.9.peg.2035 or 525367.9.peg.2147 or (525367.9.peg.724 and 525367.9.peg.726 and 525367.9.peg.727 and 525367.9.peg.728) or 525367.9.peg.784

11. L-alanylglycine transport via ABC system
   L-alanylglycine [extracellular space] + ATP [cytosol] + H2O [cytosol] => ADP [cytosol] + L-alanylglycine [cytosol] + H+ [cytosol] + phosphate [cytosol]
   Genes: (525367.9.peg.1310 and 525367.9.peg.1311 and 525367.9.peg.1313 and 525367.9.peg.1314) or 525367.9.peg.1378 or 525367.9.peg.1431 or 525367.9.peg.1869 or 525367.9.peg.2035 or 525367.9.peg.2147 or (525367.9.peg.724 and 525367.9.peg.726 and 525367.9.peg.727 and 525367.9.peg.728) or 525367.9.peg.784

12. L-alanyl-L-histidine transport via ABC system
   L-alanyl-L-histidine [extracellular space] + ATP [cytosol] + H2O [cytosol] => ADP [cytosol] + L-alanyl-L-histidine [cytosol] + H+ [cytosol] + phosphate [cytosol]
   Genes: (525367.9.peg.1310 and 525367.9.peg.1311 and 525367.9.peg.1313 and 525367.9.peg.1314) or 525367.9.peg.1378 or 525367.9.peg.1431 or 525367.9.peg.1869 or 525367.9.peg.2035 or 525367.9.peg.2147 or (525367.9.peg.724 and 525367.9.peg.726 and 525367.9.peg.727 and 525367.9.peg.728) or 525367.9.peg.784

13. L-alanyl-L-leucine transport via ABC system
   L-alanyl-L-leucine [extracellular space] + ATP [cytosol] + H2O [cytosol] => ADP [cytosol] + L-alanyl-L-leucine [cytosol] + H+ [cytosol] + phosphate [cytosol]
   Genes: (525367.9.peg.1310 and 525367.9.peg.1311 and 525367.9.peg.1313 and 525367.9.peg.1314) or 525367.9.peg.1378 or 525367.9.peg.1431 or 525367.9.peg.1869 or 525367.9.peg.2035 or 525367.9.peg.2147 or (525367.9.peg.724 and 525367.9.peg.726 and 525367.9.peg.727 and 525367.9.peg.728) or 525367.9.peg.784

14. L-alanyl-L-threonine transport via ABC system
   L-alanyl-L-threonine [extracellular space] + ATP [cytosol] + H2O [cytosol] => ADP [cytosol] + L-alanyl-L-threonine [cytosol] + H+ [cytosol] + phosphate [cytosol]
   Genes: (525367.9.peg.1310 and 525367.9.peg.1311 and 525367.9.peg.1313 and 525367.9.peg.1314) or 525367.9.peg.1378 or 525367.9.peg.1431 or 525367.9.peg.1869 or 525367.9.peg.2035 or 525367.9.peg.2147 or (525367.9.peg.724 and 525367.9.peg.726 and 525367.9.peg.727 and 525367.9.peg.728) or 525367.9.peg.784

15. L-Alanine Reversible Transport via Proton Symport
   L-alanine [extracellular space] + H+ [extracellular space] <=> L-alanine [cytosol] + H+ [cytosol]

16. arbutin transport via PEP:Pyr PTS
   Arbutin [extracellular space] + Phosphoenolpyruvate [cytosol] => Arbutin 6-phosphate [cytosol] + pyruvate [cytosol]
   Genes: (525367.9.peg.1302 and 525367.9.peg.19 and 525367.9.peg.20) or (525367.9.peg.1302 and 525367.9.peg.19 and 525367.9.peg.20) or (525367.9.peg.1302 and 525367.9.peg.19 and 525367.9.peg.20) or (525367.9.peg.1327 and 525367.9.peg.19 and 525367.9.peg.20) or (525367.9.peg.1327 and 525367.9.peg.19 and 525367.9.peg.20) or (525367.9.peg.1327 and 525367.9.peg.19 and 525367.9.peg.20) or (525367.9.peg.1850 and 525367.9.peg.19 and 525367.9.peg.20) or (525367.9.peg.19 and 525367.9.peg.1958 and 525367.9.peg.20 and 525367.9.peg.753) or (525367.9.peg.19 and 525367.9.peg.20 and 525367.9.peg.2420) or (525367.9.peg.19 and 525367.9.peg.20 and 525367.9.peg.753) or (525367.9.peg.19 and 525367.9.peg.20 and 525367.9.peg.753)

17. L-arabinose transport via ABC system, EC 3.6.3.17
   L-arabinose [extracellular space] + ATP [cytosol] + H2O [cytosol] => ADP [cytosol] + L-arabinose [cytosol] + H+ [cytosol] + phosphate [cytosol]
   Genes: (525367.9.peg.1138 and 525367.9.peg.1139 and 525367.9.peg.1143) or 525367.9.peg.1180

18. L-arganine reversible transport via proton symport
   L-argininium(1+) [extracellular space] + H+ [extracellular space] <=> L-argininium(1+) [cytosol] + H+ [cytosol]

19. arsenobetaine transport in via ABC system
   Arsenobetaine [extracellular space] + ATP [cytosol] + H2O [cytosol] => ADP [cytosol] + Arsenobetaine [cytosol] + H+ [cytosol] + phosphate [cytosol]
   Genes: (525367.9.peg.40 and 525367.9.peg.41 and 525367.9.peg.42) or 525367.9.peg.475 or (525367.9.peg.483 and 525367.9.peg.484 and 525367.9.peg.485)

20. L-asparagine reversible transport via proton symport
   L-asparagine [extracellular space] + H+ [extracellular space] <=> L-asparagine [cytosol] + H+ [cytosol]

21. arsenite transport via diffusion
   arsenite [extracellular space] <=> arsenite [cytosol]
   Genes: 525367.9.peg.1567 or 525367.9.peg.2022

22. Arsenate transport via permease
   arsenate [extracellular space] <=> arsenate [cytosol]
   Genes: 525367.9.peg.1567 or 525367.9.peg.2022

23. L-aspartate reversible transport via proton symport
   L-aspartate(1-) [extracellular space] + H+ [extracellular space] <=> L-aspartate(1-) [cytosol] + H+ [cytosol]

24. Biotin transport via ABC system
   ATP [cytosol] + Biotin [extracellular space] + H2O [cytosol] => ADP [cytosol] + Biotin [cytosol] + H+ [cytosol] + phosphate [cytosol]
   Genes: 525367.9.peg.1261 or 525367.9.peg.1523

25. calcium transport via ABC system, EC 3.6.3, 3.6.3.8
   ATP [cytosol] + calcium(2+) [extracellular space] + H2O [cytosol] => ADP [cytosol] + calcium(2+) [cytosol] + H+ [cytosol] + phosphate [cytosol]

26. Cob(1)alamin transport via ABC system, EC 3.6.3.33
   ATP [cytosol] + Cob(I)alamin [extracellular space] + H2O [cytosol] => ADP [cytosol] + Cob(I)alamin [cytosol] + H+ [cytosol] + phosphate [cytosol]
   Genes: 525367.9.peg.74

27. Cob(II)alamin transport via ABC system
   ATP [cytosol] + Cob(II)alamin [extracellular space] + H2O [cytosol] => ADP [cytosol] + Cob(II)alamin [cytosol] + H+ [cytosol] + phosphate [cytosol]
   Genes: 525367.9.peg.74

28. cadmium transport out via ABC system, EC 3.6.3.3, 3.6.3.46
   ATP [cytosol] + Cadmium [cytosol] + H2O [cytosol] => ADP [cytosol] + Cadmium [extracellular space] + H+ [cytosol] + phosphate [cytosol]
   Genes: 525367.9.peg.1042 or 525367.9.peg.22 or 525367.9.peg.2496

29. cadmium transport out via antiport, reversible
   Cadmium [cytosol] + H+ [extracellular space] + potassium [extracellular space] <=> Cadmium [extracellular space] + H+ [cytosol] + potassium [cytosol]
   Genes: 525367.9.peg.2141

30. potassium transport via uniport reversible (facilitated diffusion)
   potassium [extracellular space] <=> potassium [cytosol]
   Genes: 525367.9.peg.39

31. potassium proton antiporter irreversible
   H+ [extracellular space] + potassium [cytosol] => H+ [cytosol] + potassium [extracellular space]
   Genes: 525367.9.peg.1001 or 525367.9.peg.49

32. Zinc transport out via antiport
   H+ [extracellular space] + potassium [extracellular space] + Zinc [cytosol] <=> H+ [cytosol] + potassium [cytosol] + Zinc [extracellular space]
   Genes: 525367.9.peg.2141

33. zinc transport via ABC system, EC 3.6.3.5
   ATP [cytosol] + H2O [cytosol] + Zinc [extracellular space] => ADP [cytosol] + H+ [cytosol] + phosphate [cytosol] + Zinc [cytosol]
   Genes: 525367.9.peg.2028 and 525367.9.peg.2029 and 525367.9.peg.2030

34. cellobiose transport via PEPPyr PTS
   cellobiose [extracellular space] + Phosphoenolpyruvate [cytosol] => 6-Phospho-beta-D-glucosyl-(1,4)-D-glucose [cytosol] + pyruvate [cytosol]
   Genes: 525367.9.peg.12 or (525367.9.peg.1205 and 525367.9.peg.1206 and 525367.9.peg.1207) or 525367.9.peg.1307 or (525367.9.peg.1370 and 525367.9.peg.2057 and 525367.9.peg.2059) or 525367.9.peg.1394 or 525367.9.peg.1409 or (525367.9.peg.1849 and 525367.9.peg.1850) or 525367.9.peg.1877 or (525367.9.peg.1910 and 525367.9.peg.1912) or (525367.9.peg.2420 and 525367.9.peg.2421) or 525367.9.peg.660

35. L-cysteinylglycine transport via ABC system
   ATP [cytosol] + L-cysteinylglycine [extracellular space] + H2O [cytosol] => ADP [cytosol] + L-cysteinylglycine [cytosol] + H+ [cytosol] + phosphate [cytosol]
   Genes: (525367.9.peg.1310 and 525367.9.peg.1311 and 525367.9.peg.1313 and 525367.9.peg.1314) or 525367.9.peg.1378 or 525367.9.peg.1431 or 525367.9.peg.1869 or 525367.9.peg.2035 or 525367.9.peg.2147 or (525367.9.peg.724 and 525367.9.peg.726 and 525367.9.peg.727 and 525367.9.peg.728) or 525367.9.peg.784

36. choline transport via ABC system
   ATP [cytosol] + Choline [extracellular space] + H2O [cytosol] => ADP [cytosol] + Choline [cytosol] + H+ [cytosol] + phosphate [cytosol]
   Genes: 525367.9.peg.470 and 525367.9.peg.471 and 525367.9.peg.472 and 525367.9.peg.473

37. Choline ABC transport
   ATP [cytosol] + Choline sulfate [extracellular space] + H2O [cytosol] => ADP [cytosol] + Choline sulfate [cytosol] + H+ [cytosol] + phosphate [cytosol]
   Genes: 525367.9.peg.470 and 525367.9.peg.471 and 525367.9.peg.472 and 525367.9.peg.473

38. CO2 Transporter via Diffusion
   CO2 [extracellular space] <=> CO2 [cytosol]

39. cobalt transport in/out via permease (no H+)
   Co2+ [cytosol] <=> Co2+ [extracellular space]
   Genes: 525367.9.peg.65 or 525367.9.peg.788

40. L-carnitine transport via ABC system
   ATP [cytosol] + L-Carnitine [extracellular space] + H2O [cytosol] => ADP [cytosol] + L-Carnitine [cytosol] + H+ [cytosol] + phosphate [cytosol]
   Genes: 525367.9.peg.470 and 525367.9.peg.471 and 525367.9.peg.472 and 525367.9.peg.473

41. Crotono-betaine ABC transport
   ATP [cytosol] + crotonobetaine [extracellular space] + H2O [cytosol] => ADP [cytosol] + crotonobetaine [cytosol] + H+ [cytosol] + phosphate [cytosol]
   Genes: (525367.9.peg.40 and 525367.9.peg.41 and 525367.9.peg.42) or 525367.9.peg.475 or (525367.9.peg.483 and 525367.9.peg.484 and 525367.9.peg.485)

42. L-cysteine reversible transport via proton symport
   L-cysteine [extracellular space] + H+ [extracellular space] <=> L-cysteine [cytosol] + H+ [cytosol]

43. Cytidine Transport in via Proton Symport, Reversible
   Cytidine [extracellular space] + H+ [extracellular space] <=> Cytidine [cytosol] + H+ [cytosol]
   Genes: 525367.9.peg.1422

44. deoxyadenosine transport in via proton symport reversible
   2-deoxyadenosine [extracellular space] + H+ [extracellular space] <=> 2-deoxyadenosine [cytosol] + H+ [cytosol]
   Genes: 525367.9.peg.1422

45. D-Alanine Transport via Proton Symport
   D-alanine [extracellular space] + H+ [extracellular space] <=> D-alanine [cytosol] + H+ [cytosol]
   Genes: 525367.9.peg.1315 or 525367.9.peg.1315

46. deoxycytidine transport in via proton symport reversible
   Deoxycytidine [extracellular space] + H+ [extracellular space] <=> Deoxycytidine [cytosol] + H+ [cytosol]
   Genes: 525367.9.peg.1422

47. Fatty acid (dodecanoate) transport via facilitated irreversible diffusion
   laurate [extracellular space] <=> laurate [cytosol]

48. 2-dehydro-3-deoxy-D-gluconate transport via proton symport, reversible
   2-Dehydro-3-deoxy-D-gluconate [extracellular space] + H+ [extracellular space] <=> 2-Dehydro-3-deoxy-D-gluconate [cytosol] + H+ [cytosol]
   Genes: 525367.9.peg.1084

49. Dextrin uptake via ABC transporter
   ATP [cytosol] + Dextrin [extracellular space] + H2O [cytosol] => ADP [cytosol] + Dextrin [cytosol] + H+ [cytosol] + phosphate [cytosol]

50. deoxyguanosine transport in via proton symport
   Deoxyguanosine [extracellular space] + H+ [extracellular space] => Deoxyguanosine [cytosol] + H+ [cytosol]
   Genes: 525367.9.peg.1422

51. deoxyinosine transport in via proton symport
   Deoxyinosine [extracellular space] + H+ [extracellular space] => Deoxyinosine [cytosol] + H+ [cytosol]
   Genes: 525367.9.peg.1422

52. d_Serine transport via proton symport
   H+ [extracellular space] + D-serine [extracellular space] <=> H+ [cytosol] + D-serine [cytosol]
   Genes: 525367.9.peg.1315

53. deoxyuridine transport in via proton symport
   Deoxyuridine [extracellular space] + H+ [extracellular space] => Deoxyuridine [cytosol] + H+ [cytosol]
   Genes: 525367.9.peg.1422

54. Ethanol Reversible Transport
   ethanol [extracellular space] <=> ethanol [cytosol]

55. iron (II) transport via ABC system
   ATP [cytosol] + Fe2+ [extracellular space] + H2O [cytosol] => ADP [cytosol] + Fe2+ [cytosol] + H+ [cytosol] + phosphate [cytosol]
   Genes: 525367.9.peg.869

56. iron (III) transport via ABC system, EC 3.6.3.30
   ATP [cytosol] + Fe3+ [extracellular space] + H2O [cytosol] => ADP [cytosol] + Fe3+ [cytosol] + H+ [cytosol] + phosphate [cytosol]

57. iron III transport
   Fe3+ [extracellular space] => Fe3+ [cytosol]
   Genes: 525367.9.peg.1403 and 525367.9.peg.1404

58. formate transport in via proton symport
   Formate [extracellular space] + H+ [extracellular space] <=> Formate [cytosol] + H+ [cytosol]

59. D-fructose transport via PEP:Pyr PTS
   D-Fructose [extracellular space] + Phosphoenolpyruvate [cytosol] => D-Fructose 1-phosphate [cytosol] + pyruvate [cytosol]
   Genes: (525367.9.peg.1200 and 525367.9.peg.1201 and 525367.9.peg.1202 and 525367.9.peg.19 and 525367.9.peg.20) or (525367.9.peg.1296 and 525367.9.peg.1297 and 525367.9.peg.19 and 525367.9.peg.20) or (525367.9.peg.19 and 525367.9.peg.20 and 525367.9.peg.655) or (525367.9.peg.19 and 525367.9.peg.20 and 525367.9.peg.655) or (525367.9.peg.19 and 525367.9.peg.20 and 525367.9.peg.655)

60. Galactitol transport via PEP:Pyr PTS
   galactitol [extracellular space] + Phosphoenolpyruvate [cytosol] => Galactitol 1-phosphate [cytosol] + pyruvate [cytosol]
   Genes: 525367.9.peg.1779 and 525367.9.peg.1780 and 525367.9.peg.1781 and 525367.9.peg.19 and 525367.9.peg.20

61. D-galactose transport via ABC system, EC 3.6.3.17
   ATP [cytosol] + D-Galactose [extracellular space] + H2O [cytosol] => ADP [cytosol] + D-Galactose [cytosol] + H+ [cytosol] + phosphate [cytosol]

62. gbbtn[c] ABC transport
   ATP [cytosol] + gamma-butyrobetaine [extracellular space] + H2O [cytosol] => ADP [cytosol] + gamma-butyrobetaine [cytosol] + H+ [cytosol] + phosphate [cytosol]
   Genes: (525367.9.peg.40 and 525367.9.peg.41 and 525367.9.peg.42) or 525367.9.peg.475 or (525367.9.peg.483 and 525367.9.peg.484 and 525367.9.peg.485)

63. Glycoaldehydye reversible transport
   glycolaldehyde [extracellular space] <=> glycolaldehyde [cytosol]

64. D-glucose transport via ABC system, EC 3.6.3.17
   ATP [cytosol] + D-glucose [extracellular space] + H2O [cytosol] => ADP [cytosol] + D-glucose [cytosol] + H+ [cytosol] + phosphate [cytosol]
   Genes: (525367.9.peg.1138 and 525367.9.peg.1139 and 525367.9.peg.1143) or 525367.9.peg.1180

65. D-glucose transport via PEP:Pyr PTS
   D-glucose [extracellular space] + Phosphoenolpyruvate [cytosol] => D-Glucose 6-phosphate [cytosol] + pyruvate [cytosol]
   Genes: (525367.9.peg.19 and 525367.9.peg.20 and 525367.9.peg.43) or 525367.9.peg.43

66. L-glutamine reversible transport via proton symport
   L-glutamine [extracellular space] + H+ [extracellular space] <=> L-glutamine [cytosol] + H+ [cytosol]

67. L-glutamate transport via proton symport, reversible
   L-glutamate(1-) [extracellular space] + H+ [extracellular space] <=> L-glutamate(1-) [cytosol] + H+ [cytosol]

68. Glycyl-L-asparagine transport via ABC system
   ATP [cytosol] + Glycyl-L-asparagine [extracellular space] + H2O [cytosol] => ADP [cytosol] + Glycyl-L-asparagine [cytosol] + H+ [cytosol] + phosphate [cytosol]
   Genes: (525367.9.peg.1310 and 525367.9.peg.1311 and 525367.9.peg.1313 and 525367.9.peg.1314) or 525367.9.peg.1378 or 525367.9.peg.1431 or 525367.9.peg.1869 or 525367.9.peg.2035 or 525367.9.peg.2147 or (525367.9.peg.724 and 525367.9.peg.726 and 525367.9.peg.727 and 525367.9.peg.728) or 525367.9.peg.784

69. Glycyl-L-aspartate transport via ABC system
   ATP [cytosol] + Glycyl-L-aspartate [extracellular space] + H2O [cytosol] => ADP [cytosol] + Glycyl-L-aspartate [cytosol] + H+ [cytosol] + phosphate [cytosol]
   Genes: (525367.9.peg.1310 and 525367.9.peg.1311 and 525367.9.peg.1313 and 525367.9.peg.1314) or 525367.9.peg.1378 or 525367.9.peg.1431 or 525367.9.peg.1869 or 525367.9.peg.2035 or 525367.9.peg.2147 or (525367.9.peg.724 and 525367.9.peg.726 and 525367.9.peg.727 and 525367.9.peg.728) or 525367.9.peg.784

70. Glycine betaine transport via ABC system
   ATP [cytosol] + glycine betaine [extracellular space] + H2O [cytosol] => ADP [cytosol] + glycine betaine [cytosol] + H+ [cytosol] + phosphate [cytosol]
   Genes: (525367.9.peg.40 and 525367.9.peg.41 and 525367.9.peg.42) or (525367.9.peg.474 and 525367.9.peg.475) or (525367.9.peg.483 and 525367.9.peg.484 and 525367.9.peg.485)

71. Gly-Cys ABC transporter
   ATP [cytosol] + Gly-Cys [extracellular space] + H2O [cytosol] => ADP [cytosol] + Gly-Cys [cytosol] + H+ [cytosol] + phosphate [cytosol]
   Genes: (525367.9.peg.1310 and 525367.9.peg.1311 and 525367.9.peg.1313 and 525367.9.peg.1314) or 525367.9.peg.1378 or 525367.9.peg.1431 or 525367.9.peg.1869 or 525367.9.peg.2035 or 525367.9.peg.2147 or (525367.9.peg.724 and 525367.9.peg.726 and 525367.9.peg.727 and 525367.9.peg.728) or 525367.9.peg.784

72. Glycerol Transport via Channel
   Glycerol [cytosol] <=> Glycerol [extracellular space]
   Genes: 525367.9.peg.346

73. Glycyl-L-glutamine transport via ABC system
   ATP [cytosol] + Glycyl-L-glutamine [extracellular space] + H2O [cytosol] => ADP [cytosol] + Glycyl-L-glutamine [cytosol] + H+ [cytosol] + phosphate [cytosol]
   Genes: (525367.9.peg.1310 and 525367.9.peg.1311 and 525367.9.peg.1313 and 525367.9.peg.1314) or 525367.9.peg.1378 or 525367.9.peg.1431 or 525367.9.peg.1869 or 525367.9.peg.2035 or 525367.9.peg.2147 or (525367.9.peg.724 and 525367.9.peg.726 and 525367.9.peg.727 and 525367.9.peg.728) or 525367.9.peg.784

74. Glycyl-L-glutamate transport via ABC system
   ATP [cytosol] + Glycyl-L-glutamate [extracellular space] + H2O [cytosol] => ADP [cytosol] + Glycyl-L-glutamate [cytosol] + H+ [cytosol] + phosphate [cytosol]
   Genes: (525367.9.peg.1310 and 525367.9.peg.1311 and 525367.9.peg.1313 and 525367.9.peg.1314) or 525367.9.peg.1378 or 525367.9.peg.1431 or 525367.9.peg.1869 or 525367.9.peg.2035 or 525367.9.peg.2147 or (525367.9.peg.724 and 525367.9.peg.726 and 525367.9.peg.727 and 525367.9.peg.728) or 525367.9.peg.784